A KEGG organism pathway
Organism: Massilia sp. YMA4 (Prokaryotes > Bacteria > Betaproteobacteria > Massilia)
Projected from a reference pathway through KEGG orthologs, so not all of it need apply to this organism.

[Reaction sequence 1]
Step 1: D-Glucose 1-phosphate => dTDP-glucose. dTTP + D-Glucose 1-phosphate <=> Diphosphate + dTDP-glucose (R02328, EC 2.7.7.24). Catalysed by glucose-1-phosphate thymidylyltransferase: rfbA (DPH57_16200).
Step 2: dTDP-glucose => dTDP-4-oxo-6-deoxy-D-glucose. dTDP-glucose <=> dTDP-4-oxo-6-deoxy-D-glucose + H2O (R06513, EC 4.2.1.46). Catalysed by dTDP-glucose 4,6-dehydratase: rfbB (DPH57_16205).
Step 3: dTDP-4-oxo-6-deoxy-D-glucose <=> dTDP-4-dehydro-beta-L-rhamnose (R06514, EC 5.1.3.13). Catalysed by dTDP-4-dehydrorhamnose 3,5-epimerase: rfbC (DPH57_16195).
Step 4: dTDP-4-dehydro-beta-L-rhamnose => dTDP-L-rhamnose. dTDP-L-rhamnose + NADP+ <=> dTDP-4-dehydro-beta-L-rhamnose + NADPH + H+ (R02777, EC 1.1.1.133). Catalysed by dTDP-4-dehydrorhamnose reductase: rfbD (DPH57_16190).

Name of this pathway: Polyketide sugar unit biosynthesis - Massilia sp. YMA4
KEGG pathway masy00523
Class: Metabolism > Metabolism of terpenoids and polyketides

[Modules complete in this genome]
* dTDP-L-Rha biosynthesis, Glc-1P => dTDP-L-Rha (M00793)
